658086.0 (lanl/friendlyNets): ubiquinol-8 biosynthesis (eukaryotic)
Organism: Lachnospiraceae bacterium 3_1_57FAA_CT1
3 reactions.
The model file names no subsystems; reactions are grouped by the subsystem or pathway that their identifiers have in BiGG, VMH, KEGG or MetaCyc, so a group may be only a fragment of its pathway.

reaction | equation | compartment | EC | gene rule | PMID
RXN-9277 | NADPH + O2 + H+ + 3-Octaprenyl-4-hydroxybenzoate → 3,4-dihydroxy-5-all-trans-octaprenylbenzoate + H2O + NADP | cytosol | 1.14.13.- | - | -
3-octaprenyl-4,5-dihydroxybenzoate methyltransferase | S-Adenosyl-L-methionine + 3,4-dihydroxy-5-all-trans-octaprenylbenzoate → S-Adenosyl-homocysteine + H+ + 3-(3,7,11,15,19,23-octamethyltetracosa-2,6,10,14,18,22-hexaenyl) -4-hydroxy-5-methoxy-benzoic acid | cytosol | 2.1.1.114 | - | -
RXN-9283 | 3-(3,7,11,15,19,23-octamethyltetracosa-2,6,10,14,18,22-hexaenyl) -4-hydroxy-5-methoxy-benzoic acid + H+ → CO2 + 2-Octaprenyl-6-methoxyphenol | cytosol | 4.1.1.- | - | -